Sulfolipid Biosynthesis in an organism or community that the file does not name
Subsystem of ModelinRefCondition_udcpdp_c (bgoli/cbmpy-dev), a genome-scale metabolic model of an organism or community that the file does not name. It holds 10 reactions.
The model file names no subsystems; reactions are grouped by the subsystem or pathway that their identifiers have in BiGG, VMH, KEGG or MetaCyc, so a group may be only a fragment of its pathway.

- H+ + UDPglucose + Sulfite => H2O + UDP-6-sulfoquinovose in the cytosol. UDP-6-sulfo-6-deoxyglucose sulfohydrolase (EC 3.13.1.1), no gene assigned.
- H2O + 1,2-Diacyl-sn-glycerol (dioctadec-9-12-dienoyl, n-C18_2) + UDP-6-sulfoquinovose => H+ + UDP + Sulfoquinovosyldiacylglycerol (n-C18_2) in the cytosol. sulfoquinovosyltransferase  (n-C18_2), no gene assigned.
- H2O + 1,2-Diacyl-sn-glycerol (dioctadecanoyl, n-C18_0) + UDP-6-sulfoquinovose => H+ + UDP + Sulfoquinovosyldiacylglycerol (n-C18_0) in the cytosol. sulfoquinovosyltransferase  (n-C18_0), no gene assigned.
- H2O + 1,2-Diacyl-sn-glycerol (dioctadec-9-enoyl, n-C18_1) + UDP-6-sulfoquinovose => H+ + UDP + Sulfoquinovosyldiacylglycerol (n-C18_1) in the cytosol. sulfoquinovosyltransferase  (n-C18_1), no gene assigned.
- H2O + 1,2-Diacyl-sn-glycerol (dioctadec-6-9-12-15-tetraenoyl, n-C18_4) + UDP-6-sulfoquinovose => H+ + UDP + Sulfoquinovosyldiacylglycerol (n-C18_4) in the cytosol. sulfoquinovosyltransferase  (n-C18_4), no gene assigned.
- H2O + 1,2-Diacyl-sn-glycerol (dioctadec-9-12-15-trienoyl, n-C18_3) + UDP-6-sulfoquinovose => H+ + UDP + Sulfoquinovosyldiacylglycerol (n-C18_3) in the cytosol. sulfoquinovosyltransferase  (n-C18_3), no gene assigned.
- H2O + 1,2-Diacyl-sn-glycerol (dihexadec-9-enoyl, n-C16_1) + UDP-6-sulfoquinovose => H+ + UDP + Sulfoquinovosyldiacylglycerol (n-C16_1) in the cytosol. sulfoquinovosyltransferase  (n-C16_1), no gene assigned.
- H2O + 1,2-Diacyl-sn-glycerol (dihexadecanoyl, n-C16_0) + UDP-6-sulfoquinovose => H+ + UDP + Sulfoquinovosyldiacylglycerol (n-C16_0) in the cytosol. sulfoquinovosyltransferase  (n-C16_0), no gene assigned.
- H2O + 1,2-Diacyl-sn-glycerol (dioctadec-11-enoyl, n-C18_1) + UDP-6-sulfoquinovose => H+ + UDP + Sulfoquinovosyldiacylglycerol (n-C18_1) in the cytosol. sulfoquinovosyltransferase  (n-C18_1), no gene assigned.
- H2O + 1,2-Diacyl-sn-glycerol (dioctadec-6-9-12-trienoyl, n-C18_3) + UDP-6-sulfoquinovose => H+ + UDP + Sulfoquinovosyldiacylglycerol (n-C18_3) in the cytosol. sulfoquinovosyltransferase  (n-C18_3), no gene assigned.